One subsystem of Model Exported from COBRA Toolbox (emilpaulitz/PCM), a genome-scale metabolic model of an organism or community that the file does not name: 1530 reactions and 107 genes (part 13 of 60).

443. photosystem II, EC 1.10.3.9
   2 H2O, water [chloroplast] + 4 H+, proton [chloroplast] + 4 Photon [chloroplast] + 2 Plastoquinone-9 [chloroplast] + 0.00851752 prot_G00277 [chloroplast] + 0.00847227 prot_G00279 [chloroplast] + 0.0043989 prot_G00287 [chloroplast] + 0.00585607 prot_G00307 [chloroplast] + 0.00411388 prot_G00566 [chloroplast] + 0.00354605 prot_G00567 [chloroplast] + 0.0105903 prot_G00714 [chloroplast] + 0.00334461 prot_G00915 [chloroplast] + 0.00747528 prot_G01159 [chloroplast] + 0.011025 prot_G01648 [chloroplast] + 0.00340117 prot_G01676 [chloroplast] + 0.0266649 prot_G01705 [chloroplast] + 0.0170967 prot_G01706 [chloroplast] + 0.0114665 prot_G01724 [chloroplast] + 0.00342562 prot_P56779 [chloroplast] + 0.00150243 prot_P56781 [chloroplast] + 0.0025454 prot_P56782 [chloroplast] + 0.00239724 prot_P56790 [chloroplast] + 0.00163125 prot_P60129 [chloroplast] + 0.00139477 prot_P61839 [chloroplast] + 0.00161446 prot_P62095 [chloroplast] + 0.00152104 prot_P62100 [chloroplast] + 0.00138054 prot_P62109 [chloroplast] + 0.00172321 prot_P62113 [chloroplast] -> O2, oxygen [chloroplast] + 4 H+, proton [thylakoidLumen] + 2 Plastoquinol-9 [chloroplast]
   Genes: ATTaz_0_CG10190 and ATTaz_0_CG10310 and ATTaz_0_CG10360 and ATTaz_0_CG10860 and ATTaz_0_CG10990 and ATTaz_0_1G15460 and ATTaz_0_1G42060 and ATTaz_0_1G59500 and ATTaz_0_1G70150 and ATTaz_0_2G13910 and ATTaz_0_2G29660 and ATTaz_0_3G30370 and ATTaz_0_3G46400 and ATTaz_0_4G14310 and AtCg00070 and AtCg00080 and AtCg00220 and AtCg00300 and AtCg00550 and AtCg00560 and AtCg00570 and AtCg00580 and AtCg00690 and AtCg00700

444. photosystem II, EC 1.10.3.9
   2 H2O, water [chloroplast] + 4 H+, proton [chloroplast] + 4 Photon [chloroplast] + 2 Plastoquinone-9 [chloroplast] + 0.00851752 prot_G00277 [chloroplast] + 0.00847227 prot_G00279 [chloroplast] + 0.0043989 prot_G00287 [chloroplast] + 0.00585607 prot_G00307 [chloroplast] + 0.00411388 prot_G00566 [chloroplast] + 0.00354605 prot_G00567 [chloroplast] + 0.0105903 prot_G00714 [chloroplast] + 0.00334461 prot_G00915 [chloroplast] + 0.00747528 prot_G01159 [chloroplast] + 0.0170967 prot_G01604 [chloroplast] + 0.011025 prot_G01648 [chloroplast] + 0.00340117 prot_G01683 [chloroplast] + 0.0266649 prot_G01705 [chloroplast] + 0.0114665 prot_G01724 [chloroplast] + 0.00342562 prot_P56779 [chloroplast] + 0.00150243 prot_P56781 [chloroplast] + 0.0025454 prot_P56782 [chloroplast] + 0.00239724 prot_P56790 [chloroplast] + 0.00163125 prot_P60129 [chloroplast] + 0.00139477 prot_P61839 [chloroplast] + 0.00161446 prot_P62095 [chloroplast] + 0.00152104 prot_P62100 [chloroplast] + 0.00138054 prot_P62109 [chloroplast] + 0.00172321 prot_P62113 [chloroplast] -> O2, oxygen [chloroplast] + 4 H+, proton [thylakoidLumen] + 2 Plastoquinol-9 [chloroplast]
   Genes: ATTaz_0_CG10190 and ATTaz_0_CG10310 and ATTaz_0_CG10360 and ATTaz_0_CG10850 and ATTaz_0_CG11000 and ATTaz_0_1G15460 and ATTaz_0_1G42060 and ATTaz_0_1G59500 and ATTaz_0_1G70150 and ATTaz_0_2G13910 and ATTaz_0_2G29660 and ATTaz_0_3G30370 and ATTaz_0_3G46400 and ATTaz_0_4G14310 and AtCg00070 and AtCg00080 and AtCg00220 and AtCg00300 and AtCg00550 and AtCg00560 and AtCg00570 and AtCg00580 and AtCg00690 and AtCg00700

445. photosystem II, EC 1.10.3.9
   2 H2O, water [chloroplast] + 4 H+, proton [chloroplast] + 4 Photon [chloroplast] + 2 Plastoquinone-9 [chloroplast] + 0.00851752 prot_G00277 [chloroplast] + 0.00847227 prot_G00279 [chloroplast] + 0.0043989 prot_G00287 [chloroplast] + 0.00585607 prot_G00307 [chloroplast] + 0.00411388 prot_G00566 [chloroplast] + 0.00354605 prot_G00567 [chloroplast] + 0.0105903 prot_G00714 [chloroplast] + 0.00334461 prot_G00915 [chloroplast] + 0.00747528 prot_G01159 [chloroplast] + 0.00340117 prot_G01583 [chloroplast] + 0.0170967 prot_G01604 [chloroplast] + 0.0118793 prot_G01703 [chloroplast] + 0.0266649 prot_G01705 [chloroplast] + 0.0114665 prot_G01724 [chloroplast] + 0.00342562 prot_P56779 [chloroplast] + 0.00150243 prot_P56781 [chloroplast] + 0.0025454 prot_P56782 [chloroplast] + 0.00239724 prot_P56790 [chloroplast] + 0.00163125 prot_P60129 [chloroplast] + 0.00139477 prot_P61839 [chloroplast] + 0.00161446 prot_P62095 [chloroplast] + 0.00152104 prot_P62100 [chloroplast] + 0.00138054 prot_P62109 [chloroplast] + 0.00172321 prot_P62113 [chloroplast] -> O2, oxygen [chloroplast] + 4 H+, proton [thylakoidLumen] + 2 Plastoquinol-9 [chloroplast]
   Genes: ATTaz_0_CG10110 and ATTaz_0_CG10310 and ATTaz_0_CG10360 and ATTaz_0_CG10850 and ATTaz_0_CG11080 and ATTaz_0_1G15460 and ATTaz_0_1G42060 and ATTaz_0_1G59500 and ATTaz_0_1G70150 and ATTaz_0_2G13910 and ATTaz_0_2G29660 and ATTaz_0_3G30370 and ATTaz_0_3G46400 and ATTaz_0_4G14310 and AtCg00070 and AtCg00080 and AtCg00220 and AtCg00300 and AtCg00550 and AtCg00560 and AtCg00570 and AtCg00580 and AtCg00690 and AtCg00700

446. photosystem II, EC 1.10.3.9
   2 H2O, water [chloroplast] + 4 H+, proton [chloroplast] + 4 Photon [chloroplast] + 2 Plastoquinone-9 [chloroplast] + 0.00851752 prot_G00277 [chloroplast] + 0.00847227 prot_G00279 [chloroplast] + 0.0043989 prot_G00287 [chloroplast] + 0.00585607 prot_G00307 [chloroplast] + 0.00411388 prot_G00566 [chloroplast] + 0.00354605 prot_G00567 [chloroplast] + 0.0105903 prot_G00714 [chloroplast] + 0.00334461 prot_G00915 [chloroplast] + 0.00747528 prot_G01159 [chloroplast] + 0.00884852 prot_G01678 [chloroplast] + 0.00340117 prot_G01683 [chloroplast] + 0.0118793 prot_G01703 [chloroplast] + 0.0266649 prot_G01705 [chloroplast] + 0.0170967 prot_G01706 [chloroplast] + 0.00342562 prot_P56779 [chloroplast] + 0.00150243 prot_P56781 [chloroplast] + 0.0025454 prot_P56782 [chloroplast] + 0.00239724 prot_P56790 [chloroplast] + 0.00163125 prot_P60129 [chloroplast] + 0.00139477 prot_P61839 [chloroplast] + 0.00161446 prot_P62095 [chloroplast] + 0.00152104 prot_P62100 [chloroplast] + 0.00138054 prot_P62109 [chloroplast] + 0.00172321 prot_P62113 [chloroplast] -> O2, oxygen [chloroplast] + 4 H+, proton [thylakoidLumen] + 2 Plastoquinol-9 [chloroplast]
   Genes: ATTaz_0_CG10110 and ATTaz_0_CG10250 and ATTaz_0_CG10360 and ATTaz_0_CG10990 and ATTaz_0_CG11000 and ATTaz_0_1G15460 and ATTaz_0_1G42060 and ATTaz_0_1G59500 and ATTaz_0_1G70150 and ATTaz_0_2G13910 and ATTaz_0_2G29660 and ATTaz_0_3G30370 and ATTaz_0_3G46400 and ATTaz_0_4G14310 and AtCg00070 and AtCg00080 and AtCg00220 and AtCg00300 and AtCg00550 and AtCg00560 and AtCg00570 and AtCg00580 and AtCg00690 and AtCg00700

447. photosystem II, EC 1.10.3.9
   2 H2O, water [chloroplast] + 4 H+, proton [chloroplast] + 4 Photon [chloroplast] + 2 Plastoquinone-9 [chloroplast] + 0.00851752 prot_G00277 [chloroplast] + 0.00847227 prot_G00279 [chloroplast] + 0.0043989 prot_G00287 [chloroplast] + 0.00585607 prot_G00307 [chloroplast] + 0.00411388 prot_G00566 [chloroplast] + 0.00354605 prot_G00567 [chloroplast] + 0.0105903 prot_G00714 [chloroplast] + 0.00334461 prot_G00915 [chloroplast] + 0.00747528 prot_G01159 [chloroplast] + 0.0118793 prot_G01641 [chloroplast] + 0.00340117 prot_G01683 [chloroplast] + 0.0266649 prot_G01705 [chloroplast] + 0.0170967 prot_G01706 [chloroplast] + 0.0114665 prot_G01724 [chloroplast] + 0.00342562 prot_P56779 [chloroplast] + 0.00150243 prot_P56781 [chloroplast] + 0.0025454 prot_P56782 [chloroplast] + 0.00239724 prot_P56790 [chloroplast] + 0.00163125 prot_P60129 [chloroplast] + 0.00139477 prot_P61839 [chloroplast] + 0.00161446 prot_P62095 [chloroplast] + 0.00152104 prot_P62100 [chloroplast] + 0.00138054 prot_P62109 [chloroplast] + 0.00172321 prot_P62113 [chloroplast] -> O2, oxygen [chloroplast] + 4 H+, proton [thylakoidLumen] + 2 Plastoquinol-9 [chloroplast]
   Genes: ATTaz_0_CG10050 and ATTaz_0_CG10310 and ATTaz_0_CG10360 and ATTaz_0_CG10990 and ATTaz_0_CG11000 and ATTaz_0_1G15460 and ATTaz_0_1G42060 and ATTaz_0_1G59500 and ATTaz_0_1G70150 and ATTaz_0_2G13910 and ATTaz_0_2G29660 and ATTaz_0_3G30370 and ATTaz_0_3G46400 and ATTaz_0_4G14310 and AtCg00070 and AtCg00080 and AtCg00220 and AtCg00300 and AtCg00550 and AtCg00560 and AtCg00570 and AtCg00580 and AtCg00690 and AtCg00700

448. photosystem II, EC 1.10.3.9
   2 H2O, water [chloroplast] + 4 H+, proton [chloroplast] + 4 Photon [chloroplast] + 2 Plastoquinone-9 [chloroplast] + 0.00851752 prot_G00277 [chloroplast] + 0.00847227 prot_G00279 [chloroplast] + 0.0043989 prot_G00287 [chloroplast] + 0.00585607 prot_G00307 [chloroplast] + 0.00411388 prot_G00566 [chloroplast] + 0.00354605 prot_G00567 [chloroplast] + 0.0105903 prot_G00714 [chloroplast] + 0.00334461 prot_G00915 [chloroplast] + 0.00747528 prot_G01159 [chloroplast] + 0.011025 prot_G01648 [chloroplast] + 0.00340117 prot_G01676 [chloroplast] + 0.00884852 prot_G01678 [chloroplast] + 0.0266649 prot_G01705 [chloroplast] + 0.0170967 prot_G01706 [chloroplast] + 0.00342562 prot_P56779 [chloroplast] + 0.00150243 prot_P56781 [chloroplast] + 0.0025454 prot_P56782 [chloroplast] + 0.00239724 prot_P56790 [chloroplast] + 0.00163125 prot_P60129 [chloroplast] + 0.00139477 prot_P61839 [chloroplast] + 0.00161446 prot_P62095 [chloroplast] + 0.00152104 prot_P62100 [chloroplast] + 0.00138054 prot_P62109 [chloroplast] + 0.00172321 prot_P62113 [chloroplast] -> O2, oxygen [chloroplast] + 4 H+, proton [thylakoidLumen] + 2 Plastoquinol-9 [chloroplast]
   Genes: ATTaz_0_CG10190 and ATTaz_0_CG10250 and ATTaz_0_CG10360 and ATTaz_0_CG10860 and ATTaz_0_CG10990 and ATTaz_0_1G15460 and ATTaz_0_1G42060 and ATTaz_0_1G59500 and ATTaz_0_1G70150 and ATTaz_0_2G13910 and ATTaz_0_2G29660 and ATTaz_0_3G30370 and ATTaz_0_3G46400 and ATTaz_0_4G14310 and AtCg00070 and AtCg00080 and AtCg00220 and AtCg00300 and AtCg00550 and AtCg00560 and AtCg00570 and AtCg00580 and AtCg00690 and AtCg00700

449. photosystem II, EC 1.10.3.9
   2 H2O, water [chloroplast] + 4 H+, proton [chloroplast] + 4 Photon [chloroplast] + 2 Plastoquinone-9 [chloroplast] + 0.00851752 prot_G00277 [chloroplast] + 0.00847227 prot_G00279 [chloroplast] + 0.0043989 prot_G00287 [chloroplast] + 0.00585607 prot_G00307 [chloroplast] + 0.00411388 prot_G00566 [chloroplast] + 0.00354605 prot_G00567 [chloroplast] + 0.0105903 prot_G00714 [chloroplast] + 0.00334461 prot_G00915 [chloroplast] + 0.00747528 prot_G01159 [chloroplast] + 0.0170967 prot_G01604 [chloroplast] + 0.011025 prot_G01648 [chloroplast] + 0.00884852 prot_G01678 [chloroplast] + 0.00340117 prot_G01683 [chloroplast] + 0.0266649 prot_G01705 [chloroplast] + 0.00342562 prot_P56779 [chloroplast] + 0.00150243 prot_P56781 [chloroplast] + 0.0025454 prot_P56782 [chloroplast] + 0.00239724 prot_P56790 [chloroplast] + 0.00163125 prot_P60129 [chloroplast] + 0.00139477 prot_P61839 [chloroplast] + 0.00161446 prot_P62095 [chloroplast] + 0.00152104 prot_P62100 [chloroplast] + 0.00138054 prot_P62109 [chloroplast] + 0.00172321 prot_P62113 [chloroplast] -> O2, oxygen [chloroplast] + 4 H+, proton [thylakoidLumen] + 2 Plastoquinol-9 [chloroplast]
   Genes: ATTaz_0_CG10190 and ATTaz_0_CG10250 and ATTaz_0_CG10360 and ATTaz_0_CG10850 and ATTaz_0_CG11000 and ATTaz_0_1G15460 and ATTaz_0_1G42060 and ATTaz_0_1G59500 and ATTaz_0_1G70150 and ATTaz_0_2G13910 and ATTaz_0_2G29660 and ATTaz_0_3G30370 and ATTaz_0_3G46400 and ATTaz_0_4G14310 and AtCg00070 and AtCg00080 and AtCg00220 and AtCg00300 and AtCg00550 and AtCg00560 and AtCg00570 and AtCg00580 and AtCg00690 and AtCg00700

450. photosystem II, EC 1.10.3.9
   2 H2O, water [chloroplast] + 4 H+, proton [chloroplast] + 4 Photon [chloroplast] + 2 Plastoquinone-9 [chloroplast] + 0.00851752 prot_G00277 [chloroplast] + 0.00847227 prot_G00279 [chloroplast] + 0.0043989 prot_G00287 [chloroplast] + 0.00585607 prot_G00307 [chloroplast] + 0.00411388 prot_G00566 [chloroplast] + 0.00354605 prot_G00567 [chloroplast] + 0.0105903 prot_G00714 [chloroplast] + 0.00334461 prot_G00915 [chloroplast] + 0.00747528 prot_G01159 [chloroplast] + 0.00340117 prot_G01583 [chloroplast] + 0.0170967 prot_G01604 [chloroplast] + 0.00884852 prot_G01678 [chloroplast] + 0.0118793 prot_G01703 [chloroplast] + 0.0266649 prot_G01705 [chloroplast] + 0.00342562 prot_P56779 [chloroplast] + 0.00150243 prot_P56781 [chloroplast] + 0.0025454 prot_P56782 [chloroplast] + 0.00239724 prot_P56790 [chloroplast] + 0.00163125 prot_P60129 [chloroplast] + 0.00139477 prot_P61839 [chloroplast] + 0.00161446 prot_P62095 [chloroplast] + 0.00152104 prot_P62100 [chloroplast] + 0.00138054 prot_P62109 [chloroplast] + 0.00172321 prot_P62113 [chloroplast] -> O2, oxygen [chloroplast] + 4 H+, proton [thylakoidLumen] + 2 Plastoquinol-9 [chloroplast]
   Genes: ATTaz_0_CG10110 and ATTaz_0_CG10250 and ATTaz_0_CG10360 and ATTaz_0_CG10850 and ATTaz_0_CG11080 and ATTaz_0_1G15460 and ATTaz_0_1G42060 and ATTaz_0_1G59500 and ATTaz_0_1G70150 and ATTaz_0_2G13910 and ATTaz_0_2G29660 and ATTaz_0_3G30370 and ATTaz_0_3G46400 and ATTaz_0_4G14310 and AtCg00070 and AtCg00080 and AtCg00220 and AtCg00300 and AtCg00550 and AtCg00560 and AtCg00570 and AtCg00580 and AtCg00690 and AtCg00700

451. photosystem II, EC 1.10.3.9
   2 H2O, water [chloroplast] + 4 H+, proton [chloroplast] + 4 Photon [chloroplast] + 2 Plastoquinone-9 [chloroplast] + 0.00851752 prot_G00277 [chloroplast] + 0.00847227 prot_G00279 [chloroplast] + 0.0043989 prot_G00287 [chloroplast] + 0.00585607 prot_G00307 [chloroplast] + 0.00411388 prot_G00566 [chloroplast] + 0.00354605 prot_G00567 [chloroplast] + 0.0105903 prot_G00714 [chloroplast] + 0.00334461 prot_G00915 [chloroplast] + 0.00747528 prot_G01159 [chloroplast] + 0.00340117 prot_G01583 [chloroplast] + 0.0170967 prot_G01604 [chloroplast] + 0.0118793 prot_G01641 [chloroplast] + 0.0266649 prot_G01705 [chloroplast] + 0.0114665 prot_G01724 [chloroplast] + 0.00342562 prot_P56779 [chloroplast] + 0.00150243 prot_P56781 [chloroplast] + 0.0025454 prot_P56782 [chloroplast] + 0.00239724 prot_P56790 [chloroplast] + 0.00163125 prot_P60129 [chloroplast] + 0.00139477 prot_P61839 [chloroplast] + 0.00161446 prot_P62095 [chloroplast] + 0.00152104 prot_P62100 [chloroplast] + 0.00138054 prot_P62109 [chloroplast] + 0.00172321 prot_P62113 [chloroplast] -> O2, oxygen [chloroplast] + 4 H+, proton [thylakoidLumen] + 2 Plastoquinol-9 [chloroplast]
   Genes: ATTaz_0_CG10050 and ATTaz_0_CG10310 and ATTaz_0_CG10360 and ATTaz_0_CG10850 and ATTaz_0_CG11080 and ATTaz_0_1G15460 and ATTaz_0_1G42060 and ATTaz_0_1G59500 and ATTaz_0_1G70150 and ATTaz_0_2G13910 and ATTaz_0_2G29660 and ATTaz_0_3G30370 and ATTaz_0_3G46400 and ATTaz_0_4G14310 and AtCg00070 and AtCg00080 and AtCg00220 and AtCg00300 and AtCg00550 and AtCg00560 and AtCg00570 and AtCg00580 and AtCg00690 and AtCg00700

452. photosystem II, EC 1.10.3.9
   2 H2O, water [chloroplast] + 4 H+, proton [chloroplast] + 4 Photon [chloroplast] + 2 Plastoquinone-9 [chloroplast] + 0.00847227 prot_G00279 [chloroplast] + 0.0043989 prot_G00287 [chloroplast] + 0.00585607 prot_G00307 [chloroplast] + 0.00411388 prot_G00566 [chloroplast] + 0.00354605 prot_G00567 [chloroplast] + 0.00863284 prot_G00585 [chloroplast] + 0.00334461 prot_G00915 [chloroplast] + 0.00721216 prot_G01119 [chloroplast] + 0.0106272 prot_G01304 [chloroplast] + 0.0170967 prot_G01604 [chloroplast] + 0.00340117 prot_G01626 [chloroplast] + 0.0118793 prot_G01641 [chloroplast] + 0.0266649 prot_G01705 [chloroplast] + 0.0114665 prot_G01724 [chloroplast] + 0.00342562 prot_P56779 [chloroplast] + 0.00150243 prot_P56781 [chloroplast] + 0.0025454 prot_P56782 [chloroplast] + 0.00239724 prot_P56790 [chloroplast] + 0.00163125 prot_P60129 [chloroplast] + 0.00139477 prot_P61839 [chloroplast] + 0.00161446 prot_P62095 [chloroplast] + 0.00152104 prot_P62100 [chloroplast] + 0.00138054 prot_P62109 [chloroplast] + 0.00172321 prot_P62113 [chloroplast] -> O2, oxygen [chloroplast] + 4 H+, proton [thylakoidLumen] + 2 Plastoquinol-9 [chloroplast]
   Genes: ATTaz_0_CG10050 and ATTaz_0_CG10310 and ATTaz_0_CG10360 and ATTaz_0_CG10710 and ATTaz_0_CG10850 and ATTaz_0_1G42060 and ATTaz_0_1G59500 and ATTaz_0_1G70150 and ATTaz_0_2G13910 and ATTaz_0_2G29660 and ATTaz_0_2G29860 and ATTaz_0_3G30370 and ATTaz_0_4G28460 and ATTaz_0_5G64940 and AtCg00070 and AtCg00080 and AtCg00220 and AtCg00300 and AtCg00550 and AtCg00560 and AtCg00570 and AtCg00580 and AtCg00690 and AtCg00700

453. photosystem II, EC 1.10.3.9
   2 H2O, water [chloroplast] + 4 H+, proton [chloroplast] + 4 Photon [chloroplast] + 2 Plastoquinone-9 [chloroplast] + 0.00851752 prot_G00277 [chloroplast] + 0.00847227 prot_G00279 [chloroplast] + 0.0043989 prot_G00287 [chloroplast] + 0.00585607 prot_G00307 [chloroplast] + 0.00411388 prot_G00566 [chloroplast] + 0.00354605 prot_G00567 [chloroplast] + 0.0105903 prot_G00714 [chloroplast] + 0.00334461 prot_G00915 [chloroplast] + 0.00747528 prot_G01159 [chloroplast] + 0.0118793 prot_G01641 [chloroplast] + 0.00884852 prot_G01678 [chloroplast] + 0.00340117 prot_G01683 [chloroplast] + 0.0266649 prot_G01705 [chloroplast] + 0.0170967 prot_G01706 [chloroplast] + 0.00342562 prot_P56779 [chloroplast] + 0.00150243 prot_P56781 [chloroplast] + 0.0025454 prot_P56782 [chloroplast] + 0.00239724 prot_P56790 [chloroplast] + 0.00163125 prot_P60129 [chloroplast] + 0.00139477 prot_P61839 [chloroplast] + 0.00161446 prot_P62095 [chloroplast] + 0.00152104 prot_P62100 [chloroplast] + 0.00138054 prot_P62109 [chloroplast] + 0.00172321 prot_P62113 [chloroplast] -> O2, oxygen [chloroplast] + 4 H+, proton [thylakoidLumen] + 2 Plastoquinol-9 [chloroplast]
   Genes: ATTaz_0_CG10050 and ATTaz_0_CG10250 and ATTaz_0_CG10360 and ATTaz_0_CG10990 and ATTaz_0_CG11000 and ATTaz_0_1G15460 and ATTaz_0_1G42060 and ATTaz_0_1G59500 and ATTaz_0_1G70150 and ATTaz_0_2G13910 and ATTaz_0_2G29660 and ATTaz_0_3G30370 and ATTaz_0_3G46400 and ATTaz_0_4G14310 and AtCg00070 and AtCg00080 and AtCg00220 and AtCg00300 and AtCg00550 and AtCg00560 and AtCg00570 and AtCg00580 and AtCg00690 and AtCg00700

454. photosystem II, EC 1.10.3.9
   2 H2O, water [chloroplast] + 4 H+, proton [chloroplast] + 4 Photon [chloroplast] + 2 Plastoquinone-9 [chloroplast] + 0.00851752 prot_G00277 [chloroplast] + 0.00847227 prot_G00279 [chloroplast] + 0.0043989 prot_G00287 [chloroplast] + 0.00585607 prot_G00307 [chloroplast] + 0.00411388 prot_G00566 [chloroplast] + 0.00354605 prot_G00567 [chloroplast] + 0.0105903 prot_G00714 [chloroplast] + 0.00334461 prot_G00915 [chloroplast] + 0.00747528 prot_G01159 [chloroplast] + 0.00340117 prot_G01583 [chloroplast] + 0.0170967 prot_G01589 [chloroplast] + 0.011025 prot_G01648 [chloroplast] + 0.0266649 prot_G01705 [chloroplast] + 0.0114665 prot_G01724 [chloroplast] + 0.00342562 prot_P56779 [chloroplast] + 0.00150243 prot_P56781 [chloroplast] + 0.0025454 prot_P56782 [chloroplast] + 0.00239724 prot_P56790 [chloroplast] + 0.00163125 prot_P60129 [chloroplast] + 0.00139477 prot_P61839 [chloroplast] + 0.00161446 prot_P62095 [chloroplast] + 0.00152104 prot_P62100 [chloroplast] + 0.00138054 prot_P62109 [chloroplast] + 0.00172321 prot_P62113 [chloroplast] -> O2, oxygen [chloroplast] + 4 H+, proton [thylakoidLumen] + 2 Plastoquinol-9 [chloroplast]
   Genes: ATTaz_0_CG10190 and ATTaz_0_CG10310 and ATTaz_0_CG10360 and ATTaz_0_CG10700 and ATTaz_0_CG11080 and ATTaz_0_1G15460 and ATTaz_0_1G42060 and ATTaz_0_1G59500 and ATTaz_0_1G70150 and ATTaz_0_2G13910 and ATTaz_0_2G29660 and ATTaz_0_3G30370 and ATTaz_0_3G46400 and ATTaz_0_4G14310 and AtCg00070 and AtCg00080 and AtCg00220 and AtCg00300 and AtCg00550 and AtCg00560 and AtCg00570 and AtCg00580 and AtCg00690 and AtCg00700

455. photosystem II, EC 1.10.3.9
   2 H2O, water [chloroplast] + 4 H+, proton [chloroplast] + 4 Photon [chloroplast] + 2 Plastoquinone-9 [chloroplast] + 0.00851752 prot_G00277 [chloroplast] + 0.00847227 prot_G00279 [chloroplast] + 0.0043989 prot_G00287 [chloroplast] + 0.00585607 prot_G00307 [chloroplast] + 0.00411388 prot_G00566 [chloroplast] + 0.00354605 prot_G00567 [chloroplast] + 0.0105903 prot_G00714 [chloroplast] + 0.00334461 prot_G00915 [chloroplast] + 0.00747528 prot_G01159 [chloroplast] + 0.00340117 prot_G01676 [chloroplast] + 0.0118793 prot_G01703 [chloroplast] + 0.0266649 prot_G01705 [chloroplast] + 0.0170967 prot_G01706 [chloroplast] + 0.0114665 prot_G01724 [chloroplast] + 0.00342562 prot_P56779 [chloroplast] + 0.00150243 prot_P56781 [chloroplast] + 0.0025454 prot_P56782 [chloroplast] + 0.00239724 prot_P56790 [chloroplast] + 0.00163125 prot_P60129 [chloroplast] + 0.00139477 prot_P61839 [chloroplast] + 0.00161446 prot_P62095 [chloroplast] + 0.00152104 prot_P62100 [chloroplast] + 0.00138054 prot_P62109 [chloroplast] + 0.00172321 prot_P62113 [chloroplast] -> O2, oxygen [chloroplast] + 4 H+, proton [thylakoidLumen] + 2 Plastoquinol-9 [chloroplast]
   Genes: ATTaz_0_CG10110 and ATTaz_0_CG10310 and ATTaz_0_CG10360 and ATTaz_0_CG10860 and ATTaz_0_CG10990 and ATTaz_0_1G15460 and ATTaz_0_1G42060 and ATTaz_0_1G59500 and ATTaz_0_1G70150 and ATTaz_0_2G13910 and ATTaz_0_2G29660 and ATTaz_0_3G30370 and ATTaz_0_3G46400 and ATTaz_0_4G14310 and AtCg00070 and AtCg00080 and AtCg00220 and AtCg00300 and AtCg00550 and AtCg00560 and AtCg00570 and AtCg00580 and AtCg00690 and AtCg00700

456. photosystem II, EC 1.10.3.9
   2 H2O, water [chloroplast] + 4 H+, proton [chloroplast] + 4 Photon [chloroplast] + 2 Plastoquinone-9 [chloroplast] + 0.00851752 prot_G00277 [chloroplast] + 0.00847227 prot_G00279 [chloroplast] + 0.0043989 prot_G00287 [chloroplast] + 0.00585607 prot_G00307 [chloroplast] + 0.00411388 prot_G00566 [chloroplast] + 0.00354605 prot_G00567 [chloroplast] + 0.0105903 prot_G00714 [chloroplast] + 0.00334461 prot_G00915 [chloroplast] + 0.00747528 prot_G01159 [chloroplast] + 0.0170967 prot_G01604 [chloroplast] + 0.00340117 prot_G01683 [chloroplast] + 0.0118793 prot_G01703 [chloroplast] + 0.0266649 prot_G01705 [chloroplast] + 0.0114665 prot_G01724 [chloroplast] + 0.00342562 prot_P56779 [chloroplast] + 0.00150243 prot_P56781 [chloroplast] + 0.0025454 prot_P56782 [chloroplast] + 0.00239724 prot_P56790 [chloroplast] + 0.00163125 prot_P60129 [chloroplast] + 0.00139477 prot_P61839 [chloroplast] + 0.00161446 prot_P62095 [chloroplast] + 0.00152104 prot_P62100 [chloroplast] + 0.00138054 prot_P62109 [chloroplast] + 0.00172321 prot_P62113 [chloroplast] -> O2, oxygen [chloroplast] + 4 H+, proton [thylakoidLumen] + 2 Plastoquinol-9 [chloroplast]
   Genes: ATTaz_0_CG10110 and ATTaz_0_CG10310 and ATTaz_0_CG10360 and ATTaz_0_CG10850 and ATTaz_0_CG11000 and ATTaz_0_1G15460 and ATTaz_0_1G42060 and ATTaz_0_1G59500 and ATTaz_0_1G70150 and ATTaz_0_2G13910 and ATTaz_0_2G29660 and ATTaz_0_3G30370 and ATTaz_0_3G46400 and ATTaz_0_4G14310 and AtCg00070 and AtCg00080 and AtCg00220 and AtCg00300 and AtCg00550 and AtCg00560 and AtCg00570 and AtCg00580 and AtCg00690 and AtCg00700

457. photosystem II, EC 1.10.3.9
   2 H2O, water [chloroplast] + 4 H+, proton [chloroplast] + 4 Photon [chloroplast] + 2 Plastoquinone-9 [chloroplast] + 0.00851752 prot_G00277 [chloroplast] + 0.00847227 prot_G00279 [chloroplast] + 0.0043989 prot_G00287 [chloroplast] + 0.00585607 prot_G00307 [chloroplast] + 0.00411388 prot_G00566 [chloroplast] + 0.00354605 prot_G00567 [chloroplast] + 0.0105903 prot_G00714 [chloroplast] + 0.00334461 prot_G00915 [chloroplast] + 0.00747528 prot_G01159 [chloroplast] + 0.00340117 prot_G01583 [chloroplast] + 0.0170967 prot_G01604 [chloroplast] + 0.0118793 prot_G01641 [chloroplast] + 0.00884852 prot_G01678 [chloroplast] + 0.0266649 prot_G01705 [chloroplast] + 0.00342562 prot_P56779 [chloroplast] + 0.00150243 prot_P56781 [chloroplast] + 0.0025454 prot_P56782 [chloroplast] + 0.00239724 prot_P56790 [chloroplast] + 0.00163125 prot_P60129 [chloroplast] + 0.00139477 prot_P61839 [chloroplast] + 0.00161446 prot_P62095 [chloroplast] + 0.00152104 prot_P62100 [chloroplast] + 0.00138054 prot_P62109 [chloroplast] + 0.00172321 prot_P62113 [chloroplast] -> O2, oxygen [chloroplast] + 4 H+, proton [thylakoidLumen] + 2 Plastoquinol-9 [chloroplast]
   Genes: ATTaz_0_CG10050 and ATTaz_0_CG10250 and ATTaz_0_CG10360 and ATTaz_0_CG10850 and ATTaz_0_CG11080 and ATTaz_0_1G15460 and ATTaz_0_1G42060 and ATTaz_0_1G59500 and ATTaz_0_1G70150 and ATTaz_0_2G13910 and ATTaz_0_2G29660 and ATTaz_0_3G30370 and ATTaz_0_3G46400 and ATTaz_0_4G14310 and AtCg00070 and AtCg00080 and AtCg00220 and AtCg00300 and AtCg00550 and AtCg00560 and AtCg00570 and AtCg00580 and AtCg00690 and AtCg00700

458. photosystem II, EC 1.10.3.9
   2 H2O, water [chloroplast] + 4 H+, proton [chloroplast] + 4 Photon [chloroplast] + 2 Plastoquinone-9 [chloroplast] + 0.00851752 prot_G00277 [chloroplast] + 0.00847227 prot_G00279 [chloroplast] + 0.0043989 prot_G00287 [chloroplast] + 0.00585607 prot_G00307 [chloroplast] + 0.00411388 prot_G00566 [chloroplast] + 0.00354605 prot_G00567 [chloroplast] + 0.0105903 prot_G00714 [chloroplast] + 0.00334461 prot_G00915 [chloroplast] + 0.00747528 prot_G01159 [chloroplast] + 0.00340117 prot_G01583 [chloroplast] + 0.0170967 prot_G01589 [chloroplast] + 0.011025 prot_G01648 [chloroplast] + 0.00884852 prot_G01678 [chloroplast] + 0.0266649 prot_G01705 [chloroplast] + 0.00342562 prot_P56779 [chloroplast] + 0.00150243 prot_P56781 [chloroplast] + 0.0025454 prot_P56782 [chloroplast] + 0.00239724 prot_P56790 [chloroplast] + 0.00163125 prot_P60129 [chloroplast] + 0.00139477 prot_P61839 [chloroplast] + 0.00161446 prot_P62095 [chloroplast] + 0.00152104 prot_P62100 [chloroplast] + 0.00138054 prot_P62109 [chloroplast] + 0.00172321 prot_P62113 [chloroplast] -> O2, oxygen [chloroplast] + 4 H+, proton [thylakoidLumen] + 2 Plastoquinol-9 [chloroplast]
   Genes: ATTaz_0_CG10190 and ATTaz_0_CG10250 and ATTaz_0_CG10360 and ATTaz_0_CG10700 and ATTaz_0_CG11080 and ATTaz_0_1G15460 and ATTaz_0_1G42060 and ATTaz_0_1G59500 and ATTaz_0_1G70150 and ATTaz_0_2G13910 and ATTaz_0_2G29660 and ATTaz_0_3G30370 and ATTaz_0_3G46400 and ATTaz_0_4G14310 and AtCg00070 and AtCg00080 and AtCg00220 and AtCg00300 and AtCg00550 and AtCg00560 and AtCg00570 and AtCg00580 and AtCg00690 and AtCg00700

459. photosystem II, EC 1.10.3.9
   2 H2O, water [chloroplast] + 4 H+, proton [chloroplast] + 4 Photon [chloroplast] + 2 Plastoquinone-9 [chloroplast] + 0.00851752 prot_G00277 [chloroplast] + 0.00847227 prot_G00279 [chloroplast] + 0.0043989 prot_G00287 [chloroplast] + 0.00585607 prot_G00307 [chloroplast] + 0.00411388 prot_G00566 [chloroplast] + 0.00354605 prot_G00567 [chloroplast] + 0.0105903 prot_G00714 [chloroplast] + 0.00334461 prot_G00915 [chloroplast] + 0.00747528 prot_G01159 [chloroplast] + 0.0170967 prot_G01604 [chloroplast] + 0.011025 prot_G01648 [chloroplast] + 0.00340117 prot_G01676 [chloroplast] + 0.0266649 prot_G01705 [chloroplast] + 0.0114665 prot_G01724 [chloroplast] + 0.00342562 prot_P56779 [chloroplast] + 0.00150243 prot_P56781 [chloroplast] + 0.0025454 prot_P56782 [chloroplast] + 0.00239724 prot_P56790 [chloroplast] + 0.00163125 prot_P60129 [chloroplast] + 0.00139477 prot_P61839 [chloroplast] + 0.00161446 prot_P62095 [chloroplast] + 0.00152104 prot_P62100 [chloroplast] + 0.00138054 prot_P62109 [chloroplast] + 0.00172321 prot_P62113 [chloroplast] -> O2, oxygen [chloroplast] + 4 H+, proton [thylakoidLumen] + 2 Plastoquinol-9 [chloroplast]
   Genes: ATTaz_0_CG10190 and ATTaz_0_CG10310 and ATTaz_0_CG10360 and ATTaz_0_CG10850 and ATTaz_0_CG10860 and ATTaz_0_1G15460 and ATTaz_0_1G42060 and ATTaz_0_1G59500 and ATTaz_0_1G70150 and ATTaz_0_2G13910 and ATTaz_0_2G29660 and ATTaz_0_3G30370 and ATTaz_0_3G46400 and ATTaz_0_4G14310 and AtCg00070 and AtCg00080 and AtCg00220 and AtCg00300 and AtCg00550 and AtCg00560 and AtCg00570 and AtCg00580 and AtCg00690 and AtCg00700

460. photosystem II, EC 1.10.3.9
   2 H2O, water [chloroplast] + 4 H+, proton [chloroplast] + 4 Photon [chloroplast] + 2 Plastoquinone-9 [chloroplast] + 0.00851752 prot_G00277 [chloroplast] + 0.00847227 prot_G00279 [chloroplast] + 0.0043989 prot_G00287 [chloroplast] + 0.00585607 prot_G00307 [chloroplast] + 0.00411388 prot_G00566 [chloroplast] + 0.00354605 prot_G00567 [chloroplast] + 0.0105903 prot_G00714 [chloroplast] + 0.00334461 prot_G00915 [chloroplast] + 0.00747528 prot_G01159 [chloroplast] + 0.00340117 prot_G01676 [chloroplast] + 0.00884852 prot_G01678 [chloroplast] + 0.0118793 prot_G01703 [chloroplast] + 0.0266649 prot_G01705 [chloroplast] + 0.0170967 prot_G01706 [chloroplast] + 0.00342562 prot_P56779 [chloroplast] + 0.00150243 prot_P56781 [chloroplast] + 0.0025454 prot_P56782 [chloroplast] + 0.00239724 prot_P56790 [chloroplast] + 0.00163125 prot_P60129 [chloroplast] + 0.00139477 prot_P61839 [chloroplast] + 0.00161446 prot_P62095 [chloroplast] + 0.00152104 prot_P62100 [chloroplast] + 0.00138054 prot_P62109 [chloroplast] + 0.00172321 prot_P62113 [chloroplast] -> O2, oxygen [chloroplast] + 4 H+, proton [thylakoidLumen] + 2 Plastoquinol-9 [chloroplast]
   Genes: ATTaz_0_CG10110 and ATTaz_0_CG10250 and ATTaz_0_CG10360 and ATTaz_0_CG10860 and ATTaz_0_CG10990 and ATTaz_0_1G15460 and ATTaz_0_1G42060 and ATTaz_0_1G59500 and ATTaz_0_1G70150 and ATTaz_0_2G13910 and ATTaz_0_2G29660 and ATTaz_0_3G30370 and ATTaz_0_3G46400 and ATTaz_0_4G14310 and AtCg00070 and AtCg00080 and AtCg00220 and AtCg00300 and AtCg00550 and AtCg00560 and AtCg00570 and AtCg00580 and AtCg00690 and AtCg00700

461. photosystem II, EC 1.10.3.9
   2 H2O, water [chloroplast] + 4 H+, proton [chloroplast] + 4 Photon [chloroplast] + 2 Plastoquinone-9 [chloroplast] + 0.00851752 prot_G00277 [chloroplast] + 0.00847227 prot_G00279 [chloroplast] + 0.0043989 prot_G00287 [chloroplast] + 0.00585607 prot_G00307 [chloroplast] + 0.00411388 prot_G00566 [chloroplast] + 0.00354605 prot_G00567 [chloroplast] + 0.0105903 prot_G00714 [chloroplast] + 0.00334461 prot_G00915 [chloroplast] + 0.00747528 prot_G01159 [chloroplast] + 0.0170967 prot_G01604 [chloroplast] + 0.00884852 prot_G01678 [chloroplast] + 0.00340117 prot_G01683 [chloroplast] + 0.0118793 prot_G01703 [chloroplast] + 0.0266649 prot_G01705 [chloroplast] + 0.00342562 prot_P56779 [chloroplast] + 0.00150243 prot_P56781 [chloroplast] + 0.0025454 prot_P56782 [chloroplast] + 0.00239724 prot_P56790 [chloroplast] + 0.00163125 prot_P60129 [chloroplast] + 0.00139477 prot_P61839 [chloroplast] + 0.00161446 prot_P62095 [chloroplast] + 0.00152104 prot_P62100 [chloroplast] + 0.00138054 prot_P62109 [chloroplast] + 0.00172321 prot_P62113 [chloroplast] -> O2, oxygen [chloroplast] + 4 H+, proton [thylakoidLumen] + 2 Plastoquinol-9 [chloroplast]
   Genes: ATTaz_0_CG10110 and ATTaz_0_CG10250 and ATTaz_0_CG10360 and ATTaz_0_CG10850 and ATTaz_0_CG11000 and ATTaz_0_1G15460 and ATTaz_0_1G42060 and ATTaz_0_1G59500 and ATTaz_0_1G70150 and ATTaz_0_2G13910 and ATTaz_0_2G29660 and ATTaz_0_3G30370 and ATTaz_0_3G46400 and ATTaz_0_4G14310 and AtCg00070 and AtCg00080 and AtCg00220 and AtCg00300 and AtCg00550 and AtCg00560 and AtCg00570 and AtCg00580 and AtCg00690 and AtCg00700

462. photosystem II, EC 1.10.3.9
   2 H2O, water [chloroplast] + 4 H+, proton [chloroplast] + 4 Photon [chloroplast] + 2 Plastoquinone-9 [chloroplast] + 0.00851752 prot_G00277 [chloroplast] + 0.00847227 prot_G00279 [chloroplast] + 0.0043989 prot_G00287 [chloroplast] + 0.00585607 prot_G00307 [chloroplast] + 0.00411388 prot_G00566 [chloroplast] + 0.00354605 prot_G00567 [chloroplast] + 0.0105903 prot_G00714 [chloroplast] + 0.00334461 prot_G00915 [chloroplast] + 0.00747528 prot_G01159 [chloroplast] + 0.0118793 prot_G01641 [chloroplast] + 0.00340117 prot_G01676 [chloroplast] + 0.0266649 prot_G01705 [chloroplast] + 0.0170967 prot_G01706 [chloroplast] + 0.0114665 prot_G01724 [chloroplast] + 0.00342562 prot_P56779 [chloroplast] + 0.00150243 prot_P56781 [chloroplast] + 0.0025454 prot_P56782 [chloroplast] + 0.00239724 prot_P56790 [chloroplast] + 0.00163125 prot_P60129 [chloroplast] + 0.00139477 prot_P61839 [chloroplast] + 0.00161446 prot_P62095 [chloroplast] + 0.00152104 prot_P62100 [chloroplast] + 0.00138054 prot_P62109 [chloroplast] + 0.00172321 prot_P62113 [chloroplast] -> O2, oxygen [chloroplast] + 4 H+, proton [thylakoidLumen] + 2 Plastoquinol-9 [chloroplast]
   Genes: ATTaz_0_CG10050 and ATTaz_0_CG10310 and ATTaz_0_CG10360 and ATTaz_0_CG10860 and ATTaz_0_CG10990 and ATTaz_0_1G15460 and ATTaz_0_1G42060 and ATTaz_0_1G59500 and ATTaz_0_1G70150 and ATTaz_0_2G13910 and ATTaz_0_2G29660 and ATTaz_0_3G30370 and ATTaz_0_3G46400 and ATTaz_0_4G14310 and AtCg00070 and AtCg00080 and AtCg00220 and AtCg00300 and AtCg00550 and AtCg00560 and AtCg00570 and AtCg00580 and AtCg00690 and AtCg00700

463. photosystem II, EC 1.10.3.9
   2 H2O, water [chloroplast] + 4 H+, proton [chloroplast] + 4 Photon [chloroplast] + 2 Plastoquinone-9 [chloroplast] + 0.00847227 prot_G00279 [chloroplast] + 0.0043989 prot_G00287 [chloroplast] + 0.00585607 prot_G00307 [chloroplast] + 0.00411388 prot_G00566 [chloroplast] + 0.00354605 prot_G00567 [chloroplast] + 0.00863284 prot_G00585 [chloroplast] + 0.00334461 prot_G00915 [chloroplast] + 0.00721216 prot_G01119 [chloroplast] + 0.0106272 prot_G01304 [chloroplast] + 0.0170967 prot_G01589 [chloroplast] + 0.0118793 prot_G01641 [chloroplast] + 0.00340117 prot_G01676 [chloroplast] + 0.0266649 prot_G01705 [chloroplast] + 0.0114665 prot_G01724 [chloroplast] + 0.00342562 prot_P56779 [chloroplast] + 0.00150243 prot_P56781 [chloroplast] + 0.0025454 prot_P56782 [chloroplast] + 0.00239724 prot_P56790 [chloroplast] + 0.00163125 prot_P60129 [chloroplast] + 0.00139477 prot_P61839 [chloroplast] + 0.00161446 prot_P62095 [chloroplast] + 0.00152104 prot_P62100 [chloroplast] + 0.00138054 prot_P62109 [chloroplast] + 0.00172321 prot_P62113 [chloroplast] -> O2, oxygen [chloroplast] + 4 H+, proton [thylakoidLumen] + 2 Plastoquinol-9 [chloroplast]
   Genes: ATTaz_0_CG10050 and ATTaz_0_CG10310 and ATTaz_0_CG10360 and ATTaz_0_CG10700 and ATTaz_0_CG10860 and ATTaz_0_1G42060 and ATTaz_0_1G59500 and ATTaz_0_1G70150 and ATTaz_0_2G13910 and ATTaz_0_2G29660 and ATTaz_0_2G29860 and ATTaz_0_3G30370 and ATTaz_0_4G28460 and ATTaz_0_5G64940 and AtCg00070 and AtCg00080 and AtCg00220 and AtCg00300 and AtCg00550 and AtCg00560 and AtCg00570 and AtCg00580 and AtCg00690 and AtCg00700

464. photosystem II, EC 1.10.3.9
   2 H2O, water [chloroplast] + 4 H+, proton [chloroplast] + 4 Photon [chloroplast] + 2 Plastoquinone-9 [chloroplast] + 0.00851752 prot_G00277 [chloroplast] + 0.00847227 prot_G00279 [chloroplast] + 0.0043989 prot_G00287 [chloroplast] + 0.00585607 prot_G00307 [chloroplast] + 0.00411388 prot_G00566 [chloroplast] + 0.00354605 prot_G00567 [chloroplast] + 0.0105903 prot_G00714 [chloroplast] + 0.00334461 prot_G00915 [chloroplast] + 0.00747528 prot_G01159 [chloroplast] + 0.0170967 prot_G01604 [chloroplast] + 0.0118793 prot_G01641 [chloroplast] + 0.00340117 prot_G01683 [chloroplast] + 0.0266649 prot_G01705 [chloroplast] + 0.0114665 prot_G01724 [chloroplast] + 0.00342562 prot_P56779 [chloroplast] + 0.00150243 prot_P56781 [chloroplast] + 0.0025454 prot_P56782 [chloroplast] + 0.00239724 prot_P56790 [chloroplast] + 0.00163125 prot_P60129 [chloroplast] + 0.00139477 prot_P61839 [chloroplast] + 0.00161446 prot_P62095 [chloroplast] + 0.00152104 prot_P62100 [chloroplast] + 0.00138054 prot_P62109 [chloroplast] + 0.00172321 prot_P62113 [chloroplast] -> O2, oxygen [chloroplast] + 4 H+, proton [thylakoidLumen] + 2 Plastoquinol-9 [chloroplast]
   Genes: ATTaz_0_CG10050 and ATTaz_0_CG10310 and ATTaz_0_CG10360 and ATTaz_0_CG10850 and ATTaz_0_CG11000 and ATTaz_0_1G15460 and ATTaz_0_1G42060 and ATTaz_0_1G59500 and ATTaz_0_1G70150 and ATTaz_0_2G13910 and ATTaz_0_2G29660 and ATTaz_0_3G30370 and ATTaz_0_3G46400 and ATTaz_0_4G14310 and AtCg00070 and AtCg00080 and AtCg00220 and AtCg00300 and AtCg00550 and AtCg00560 and AtCg00570 and AtCg00580 and AtCg00690 and AtCg00700

465. photosystem II, EC 1.10.3.9
   2 H2O, water [chloroplast] + 4 H+, proton [chloroplast] + 4 Photon [chloroplast] + 2 Plastoquinone-9 [chloroplast] + 0.00851752 prot_G00277 [chloroplast] + 0.00847227 prot_G00279 [chloroplast] + 0.0043989 prot_G00287 [chloroplast] + 0.00585607 prot_G00307 [chloroplast] + 0.00411388 prot_G00566 [chloroplast] + 0.00354605 prot_G00567 [chloroplast] + 0.0105903 prot_G00714 [chloroplast] + 0.00334461 prot_G00915 [chloroplast] + 0.00747528 prot_G01159 [chloroplast] + 0.00340117 prot_G01626 [chloroplast] + 0.011025 prot_G01648 [chloroplast] + 0.0266649 prot_G01705 [chloroplast] + 0.0170967 prot_G01706 [chloroplast] + 0.0114665 prot_G01724 [chloroplast] + 0.00342562 prot_P56779 [chloroplast] + 0.00150243 prot_P56781 [chloroplast] + 0.0025454 prot_P56782 [chloroplast] + 0.00239724 prot_P56790 [chloroplast] + 0.00163125 prot_P60129 [chloroplast] + 0.00139477 prot_P61839 [chloroplast] + 0.00161446 prot_P62095 [chloroplast] + 0.00152104 prot_P62100 [chloroplast] + 0.00138054 prot_P62109 [chloroplast] + 0.00172321 prot_P62113 [chloroplast] -> O2, oxygen [chloroplast] + 4 H+, proton [thylakoidLumen] + 2 Plastoquinol-9 [chloroplast]
   Genes: ATTaz_0_CG10190 and ATTaz_0_CG10310 and ATTaz_0_CG10360 and ATTaz_0_CG10710 and ATTaz_0_CG10990 and ATTaz_0_1G15460 and ATTaz_0_1G42060 and ATTaz_0_1G59500 and ATTaz_0_1G70150 and ATTaz_0_2G13910 and ATTaz_0_2G29660 and ATTaz_0_3G30370 and ATTaz_0_3G46400 and ATTaz_0_4G14310 and AtCg00070 and AtCg00080 and AtCg00220 and AtCg00300 and AtCg00550 and AtCg00560 and AtCg00570 and AtCg00580 and AtCg00690 and AtCg00700

Subsystem: Lightreactions